One subsystem of AGORA2 Staphylococcus aureus M0045, a genome-scale metabolic model of Staphylococcus aureus M0045, version 2.01: 24 reactions and 25 genes.

1. 5-deoxyadenosine nuclosidase
   5-Deoxyadenosine + H2O → 5-deoxyribose + Adenine  (cytosol)

2. acetylornithine transaminase, EC 2.6.1.11
   N(2)-acetyl-L-ornithine + 2-Oxoglutarate ⇌ 2-acetamido-5-oxopentanoate + L-glutamate  (cytosol)
   Genes: 1157007.3.1211_7.peg

3. ornithine transacetylase, EC 2.3.1.35
   N(2)-acetyl-L-ornithine + L-glutamate ⇌ N-acetyl-L-glutamate(2-) + Ornithine  (cytosol)
   Genes: 1157007.3.360_17.peg

4. acetylglutamate kinase, EC 2.7.2.8
   N-acetyl-L-glutamate(2-) + ATP → N-acetyl-L-gamma-glutamyl phosphate(3-) + ADP  (cytosol)
   Genes: 1157007.3.1210_19_1.peg

5. ornithine transaminase, EC 2.6.1.13
   2-Oxoglutarate + Ornithine → L-Glutamate 5-semialdehyde + L-glutamate  (cytosol)
   Genes: SWI_RS10305

6. Adenosylmethionine Decarboxylase, EC 4.1.1.50
   S-Adenosyl-L-methionine + H+ → S-Adenosylmethioninamine + CO2  (cytosol)

7. allophanate hydrolase, EC 3.5.1.54
   Allophanate + H2O + 3 H+ → 2 CO2 + 2 Ammonium  (cytosol)
   Genes: (SWI_RS17830 or SWI_RS12890) and (SWI_RS12885 or SWI_RS17835)

8. amidase, EC 3.5.1.4
   4-Guanidinobutanamide + H2O → 4-Guanidinobutanoate + Ammonium  (cytosol)
   Genes: SWI_RS06110

9. amidase, EC 3.5.1.4
   H2O + 2-Phenylacetamide → Ammonium + phenylacetate  (cytosol)
   Genes: SWI_RS06110

10. amidase, EC 3.5.1.4
   Acetamide + H2O → Acetate + Ammonium  (cytosol)
   Genes: SWI_RS06110

11. amidase, EC 3.5.1.4
   Acrylamide + H2O → acrylate + Ammonium  (cytosol)
   Genes: SWI_RS06110

12. Arginine deiminase, EC 3.5.3.6
   L-arginine + H2O → L-citrulline + Ammonium  (cytosol)
   Genes: SWI_RS09090

13. arginine decarboxylase, EC 4.1.1.19
   L-arginine + H+ → agmatinium(2+) + CO2  (cytosol)
   Genes: SWI_RS11635

14. agmatinase, EC 3.5.3.11
   agmatinium(2+) + H2O → Putrescine + Urea  (cytosol)

15. urease, EC 3.5.1.5
   H2O + 2 H+ + Urea → CO2 + 2 Ammonium  (cytosol)
   Genes: (SWI_RS07385 and SWI_RS07390 and SWI_RS07395) or (SWI_RS07400 and SWI_RS07405 and SWI_RS07410 and SWI_RS07415)

16. Carbamate kinase, EC 2.7.2.2
   ATP + CO2 + Ammonium ⇌ ADP + Carbamoyl phosphate + 2 H+  (cytosol)
   Genes: SWI_RS09075 or SWI_RS15225

17. L-Erythro-4-Hydroxyglutamate:2-Oxoglutarate Aminotransferase, EC 2.6.1.1
   2-Oxoglutarate + erythro-4-hydroxy-L-glutamate(1-) → 4-hydroxy-2-oxoglutarate(2-) + L-glutamate  (cytosol)
   Genes: SWI_RS05750

18. methylthioadenosine nucleosidase, EC 3.2.2.16
   5-Methylthioadenosine + H2O → 5-Methylthio-D-ribose + Adenine  (cytosol)
   Genes: SWI_RS17780 and SWI_RS17780

19. Nitric Oxide Synthase (Intermediate Forming), EC 1.14.13.39
   L-arginine + H+ + NADPH + O2 → H2O + NADP+ + N-(omega)-Hydroxyarginine  (cytosol)
   Genes: SWI_RS05645

20. N-(omega)-Hydroxyarginine,NADPH:oxygen oxidoreductase (nitric-oxide-forming), EC 1.14.13.165
   NADPH + 2 N-(omega)-Hydroxyarginine + 2 O2 → 2 L-citrulline + 2 H2O + H+ + NADP+ + 2 Nitric oxide  (cytosol)
   Genes: SWI_RS05645

21. L-ProlineNADP+ 5-oxidoreductase, EC 1.5.1.2
   NADP+ + L-proline ⇌ 1-Pyrroline-5-carboxylate + 2 H+ + NADPH  (cytosol)
   Genes: SWI_RS17315

22. L-ProlineNAD+ 5-Oxidoreductase, EC 1.5.1.2, 1.5.99.8
   NAD+ + L-proline → 1-Pyrroline-5-carboxylate + 2 H+ + NADH  (cytosol)
   Genes: SWI_RS17315

23. Proline Dehydrogenase, EC 1.5.-.-, 1.5.99.8
   FAD + L-proline → 1-Pyrroline-5-carboxylate + FADH2 + H+  (cytosol)
   Genes: SWI_RS04730

24. Proline dehydrogenase (trans-4-Hydroxy-L-proline), EC 1.5.99.8
   trans-4-hydroxy-L-proline + FAD ⇌ L-1-Pyrroline-3-hydroxy-5-carboxylate + FADH2 + H+  (cytosol)
   Genes: SWI_RS04730

Subsystem: Arginine and proline metabolism